Geraniol degradation in Enterobacter asburiae
Subsystem of 61645.240 (emmamglass/ProbioticsAndWomensHealth), a genome-scale metabolic model of Enterobacter asburiae. It holds 4 reactions and 5 genes.
The model file names no subsystems; reactions are grouped by the subsystem or pathway that their identifiers have in BiGG, VMH, KEGG or MetaCyc, so a group may be only a fragment of its pathway.
Gene identifiers with a prefix, such as ecln:ECNIH4_21675, appear to be sequence matches in KEGG and can belong to other species.

- 7-Methyl-3-oxo-6-octenoyl-CoA + CoA <=> 5-Methylhex-4-enoyl-CoA + Acetyl-CoA in the cytosol. 7-methyl-3-oxo-6-octenoyl-CoA:acetyl-CoA C-acyltransferase (EC 2.3.1.-, 2.3.1.16), encoded by ecln:ECNIH4_21675 or echg:FY206_17415.
- 5-Methyl-3-oxo-4-hexenoyl-CoA + CoA <=> Dimethylacryloyl-CoA + Acetyl-CoA in the cytosol. 3-methylcrotonyl-CoA:acetyl-CoA C-acyltransferase (EC 2.3.1.-, 2.3.1.16), encoded by ecln:ECNIH4_21675 or echg:FY206_17415.
- (2E)-5-Methylhexa-2,4-dienoyl-CoA + H2O <=> 3-Hydroxy-5-methylhex-4-enoyl-CoA in the cytosol. 3-hydroxy-5-methylhex-4-enoyl-CoA hydro-lyase (EC 4.2.1.-, 4.2.1.17), encoded by enx:NI40_010455 or eau:DI57_19555 or eau:DI57_03475.
- NAD + 3-Hydroxy-5-methylhex-4-enoyl-CoA <=> 5-Methyl-3-oxo-4-hexenoyl-CoA + NADH + H+ in the cytosol. 3-hydroxy-5-methylhex-4-enoyl-CoA:NAD+ oxidoreductase (EC 1.1.1.35), encoded by eau:DI57_19555 or eau:DI57_03475.